molybdenum cofactor biosynthesis in Gemmiger sp. An50
Subsystem of 1965639.0 (lanl/friendlyNets), a genome-scale metabolic model of Gemmiger sp. An50. It holds 5 reactions and 7 genes.
The model file names no subsystems; reactions are grouped by the subsystem or pathway that their identifiers have in BiGG, VMH, KEGG or MetaCyc, so a group may be only a fragment of its pathway.

1. rxn45425_c0, EC 4.1.99.22
   A(H2) + S-Adenosyl-L-methionine + GTP <=> 5'-Deoxyadenosine + an oxidized electron carrier + (8S)-3',8-cyclo-7,8-dihydroguanosine 5'-triphosphate + L-Methionine + H+  (cytosol)
   Genes: WP_087181686.1 or WP_087182059.1

2. rxn45996_c0, EC 4.6.1.17
   H2O + (8S)-3',8-cyclo-7,8-dihydroguanosine 5'-triphosphate <=> PPi + 8-amino-2,12,12-trihydroxy-4,4a,5a,6,9,10,11,11a,12,12a-decahydro-[1,3,2]dioxaphosphinino[4',5':5,6]pyrano[3,2-g]pteridine 2-oxide  (cytosol)
   Genes: WP_087182128.1

3. rxn41896_c0, EC 2.8.1.12
   8-amino-2,12,12-trihydroxy-4,4a,5a,6,9,10,11,11a,12,12a-decahydro-[1,3,2]dioxaphosphinino[4',5':5,6]pyrano[3,2-g]pteridine 2-oxide + 2 Thiocarboxylated-MPT-synthases + H2O <=> Molybdopterin + 2 C-terminal Gly-Gly residue + 4 H+  (cytosol)
   Genes: WP_242962446.1

4. thiocarboxylated molybdopterin synthase:cyclic pyranopterin monophosphate sulfurtransferase, EC 2.8.1.12
   2 MPT-Synthases + Molybdopterin => H2O + 8-amino-2,12,12-trihydroxy-4,4a,5a,6,9,10,11,11a,12,12a-decahydro-[1,3,2]dioxaphosphinino[4',5':5,6]pyrano[3,2-g]pteridine 2-oxide + 2 Thiocarboxylated-MPT-synthases  (cytosol)
   Genes: WP_242962446.1

5. adenylyl-molybdopterin:molybdate molybdate transferase (AMP-forming), EC 2.10.1.1
   Molybdate + 5'-O-{[({[(5aR,8R,9aR)-2-amino-4-oxo-6-sulfanyl-7-sulfido-3,5,5a,8,9a,10-hexahydro-4H-pyrano[3,2-g]pteridin-8-yl]methoxy}phosphinato)oxy]phosphinato}adenosine + H+ => Mo-molybdopterin + H2O + AMP  (cytosol)
   Genes: WP_087182060.1 or WP_087180981.1 or WP_087182061.1